iJO1366_heterologous (zakandrewking/hindsight): Valine, Leucine, and Isoleucine Metabolism
Organism: Escherichia coli str. K-12 substr. MG1655
16 reactions and 15 genes.

1. Dihydroxy-acid dehydratase (2,3-dihydroxy-3-methylbutanoate), EC 4.2.1.9
   (R)-2,3-Dihydroxy-3-methylbutanoate => H2O + 3-Methyl-2-oxobutanoate  (cytosol)
   Genes: ilvD [b3771]

2. 2-isopropylmalate synthase, EC 2.3.3.13
   H2O + Acetyl-CoA + 3-Methyl-2-oxobutanoate => Coenzyme A + H+ + 3-Carboxy-3-hydroxy-4-methylpentanoate  (cytosol)
   Genes: leuA [b0074]

3. 2-isopropylmalate hydratase, EC 4.2.1.33
   2-Isopropylmaleate + H2O <=> 3-Carboxy-3-hydroxy-4-methylpentanoate  (cytosol)
   Genes: leuD [b0071] and leuC [b0072]

4. Valine transaminase, EC 2.6.1.42, 2.6.1.6
   2-Oxoglutarate + L-Valine <=> L-Glutamate + 3-Methyl-2-oxobutanoate  (cytosol)
   Genes: ilvE [b3770]

5. Valine-pyruvate aminotransferase, EC 2.6.1.66
   L-Alanine + 3-Methyl-2-oxobutanoate <=> Pyruvate + L-Valine  (cytosol)
   Genes: avtA [b3572]

6. 2-aceto-2-hydroxybutanoate synthase, EC 2.2.1.6
   2-Oxobutanoate + Pyruvate + H+ => (S)-2-Aceto-2-hydroxybutanoate + CO2  (cytosol)
   Genes: (ilvN [b3670] and ilvB [b3671]) or (ilvI [b0077] and ilvH [b0078])

7. Ketol-acid reductoisomerase (2-Acetolactate), EC 1.1.1.86
   (S)-2-Aceto-2-hydroxybutanoate + Nicotinamide adenine dinucleotide phosphate - reduced + H+ <=> (R)-2,3-Dihydroxy-3-methylpentanoate + Nicotinamide adenine dinucleotide phosphate  (cytosol)
   Genes: ilvC [b3774]

8. Dihydroxy-acid dehydratase (2,3-dihydroxy-3-methylpentanoate), EC 4.2.1.9
   (R)-2,3-Dihydroxy-3-methylpentanoate => (S)-3-Methyl-2-oxopentanoate + H2O  (cytosol)
   Genes: ilvD [b3771]

9. Isoleucine transaminase, EC 2.6.1.42
   2-Oxoglutarate + L-Isoleucine <=> L-Glutamate + (S)-3-Methyl-2-oxopentanoate  (cytosol)
   Genes: ilvE [b3770]

10. Leucine transaminase (irreversible), EC 2.6.1.42, 2.6.1.6, 2.6.1.67
   4-Methyl-2-oxopentanoate + L-Glutamate => 2-Oxoglutarate + L-Leucine  (cytosol)
   Genes: ilvE [b3770] or tyrB [b4054]

11. Acetolactate synthase, EC 2.2.1.6
   2 Pyruvate + H+ => CO2 + (S)-2-Acetolactate  (cytosol)
   Genes: (ilvN [b3670] and ilvB [b3671]) or (ilvI [b0077] and ilvH [b0078])

12. Ketol-acid reductoisomerase (2,3-dihydroxy-3-methylbutanoate), EC 1.1.1.383, 1.1.1.86
   Nicotinamide adenine dinucleotide phosphate + (R)-2,3-Dihydroxy-3-methylbutanoate <=> Nicotinamide adenine dinucleotide phosphate - reduced + H+ + (S)-2-Acetolactate  (cytosol)
   Genes: ilvC [b3774]

13. 3-isopropylmalate dehydrogenase, EC 1.1.1.85
   3-Carboxy-2-hydroxy-4-methylpentanoate + Nicotinamide adenine dinucleotide => 3-Carboxy-4-methyl-2-oxopentanoate + Nicotinamide adenine dinucleotide - reduced + H+  (cytosol)
   Genes: leuB [b0073]

14. 2-Oxo-4-methyl-3-carboxypentanoate decarboxylation, EC 1.1.1.85
   3-Carboxy-4-methyl-2-oxopentanoate + H+ => CO2 + 4-Methyl-2-oxopentanoate  (cytosol)
   Genes: none (spontaneous)

15. 3-isopropylmalate dehydratase, EC 4.2.1.33
   3-Carboxy-2-hydroxy-4-methylpentanoate <=> 2-Isopropylmaleate + H2O  (cytosol)
   Genes: leuD [b0071] and leuC [b0072]

16. L-threonine deaminase, EC 4.3.1.19
   L-Threonine => 2-Oxobutanoate + Ammonium  (cytosol)
   Genes: tdcB [b3117] or ilvA [b3772]

Genes: ilvN, ilvB, ilvI, ilvH, ilvD, ilvE, leuB, leuD, leuC, leuA, ilvC, tyrB, tdcB, ilvA, avtA